One subsystem of ecYeast9-integrated (HanhanXioyoge/ECOMAP), a genome-scale metabolic model of Saccharomyces cerevisiae S288C: 1643 reactions and 286 genes (part 7 of 9).
The model file names no subsystems; reactions are grouped by the subsystem or pathway that their identifiers have in BiGG, VMH, KEGG or MetaCyc, so a group may be only a fragment of its pathway.

1106. phosphatidate (1-16:1, 2-16:1) transport, ER membrane-vacuolar membrane
   phosphatidate (1-16:1, 2-16:1) [endoplasmic reticulum membrane] ⇌ phosphatidate (1-16:1, 2-16:1) [vacuolar membrane]

1107. phosphatidate (1-16:1, 2-16:1) [endoplasmic reticulum membrane] SLIME rxn
   phosphatidate (1-16:1, 2-16:1) [endoplasmic reticulum membrane] → 0.64487 phosphatidate backbone [endoplasmic reticulum membrane] + 0.508826 C16:1 chain [cytoplasm]

1108. phosphatidate (1-18:0, 2-16:1) transport, cell envelope-ER membrane
   phosphatidate (1-18:0, 2-16:1) [cell envelope] ⇌ phosphatidate (1-18:0, 2-16:1) [endoplasmic reticulum membrane]

1109. phosphatidate (1-18:0, 2-16:1) transport, ER membrane-mitochondrial membrane
   phosphatidate (1-18:0, 2-16:1) [endoplasmic reticulum membrane] ⇌ phosphatidate (1-18:0, 2-16:1) [mitochondrial membrane]

1110. phosphatidate (1-18:0, 2-16:1) transport, ER membrane-Golgi membrane
   phosphatidate (1-18:0, 2-16:1) [endoplasmic reticulum membrane] ⇌ phosphatidate (1-18:0, 2-16:1) [Golgi membrane]

1111. phosphatidate (1-18:0, 2-16:1) transport, ER membrane-vacuolar membrane
   phosphatidate (1-18:0, 2-16:1) [endoplasmic reticulum membrane] ⇌ phosphatidate (1-18:0, 2-16:1) [vacuolar membrane]

1112. phosphatidate (1-18:0, 2-16:1) [endoplasmic reticulum membrane] SLIME rxn
   phosphatidate (1-18:0, 2-16:1) [endoplasmic reticulum membrane] → 0.67494 phosphatidate backbone [endoplasmic reticulum membrane] + 0.254413 C16:1 chain [cytoplasm] + 0.284483 C18:0 chain [cytoplasm]

1113. phosphatidate (1-18:1, 2-16:1) transport, cell envelope-ER membrane
   phosphatidate (1-18:1, 2-16:1) [cell envelope] ⇌ phosphatidate (1-18:1, 2-16:1) [endoplasmic reticulum membrane]

1114. phosphatidate (1-18:1, 2-16:1) transport, ER membrane-mitochondrial membrane
   phosphatidate (1-18:1, 2-16:1) [endoplasmic reticulum membrane] ⇌ phosphatidate (1-18:1, 2-16:1) [mitochondrial membrane]

1115. phosphatidate (1-18:1, 2-16:1) transport, ER membrane-Golgi membrane
   phosphatidate (1-18:1, 2-16:1) [endoplasmic reticulum membrane] ⇌ phosphatidate (1-18:1, 2-16:1) [Golgi membrane]

1116. phosphatidate (1-18:1, 2-16:1) transport, ER membrane-vacuolar membrane
   phosphatidate (1-18:1, 2-16:1) [endoplasmic reticulum membrane] ⇌ phosphatidate (1-18:1, 2-16:1) [vacuolar membrane]

1117. phosphatidate (1-18:1, 2-16:1) [endoplasmic reticulum membrane] SLIME rxn
   phosphatidate (1-18:1, 2-16:1) [endoplasmic reticulum membrane] → 0.672924 phosphatidate backbone [endoplasmic reticulum membrane] + 0.254413 C16:1 chain [cytoplasm] + 0.282467 C18:1 chain [cytoplasm]

1118. 1-phosphatidyl-1D-myo-inositol 4-phosphate (1-16:0, 2-16:1) transport, cell envelope-ER membrane
   1-phosphatidyl-1D-myo-inositol 4-phosphate (1-16:0, 2-16:1) [cell envelope] ⇌ 1-phosphatidyl-1D-myo-inositol 4-phosphate (1-16:0, 2-16:1) [endoplasmic reticulum membrane]

1119. 1-phosphatidyl-1D-myo-inositol 4-phosphate (1-16:1, 2-16:1) transport, cell envelope-ER membrane
   1-phosphatidyl-1D-myo-inositol 4-phosphate (1-16:1, 2-16:1) [cell envelope] ⇌ 1-phosphatidyl-1D-myo-inositol 4-phosphate (1-16:1, 2-16:1) [endoplasmic reticulum membrane]

1120. 1-phosphatidyl-1D-myo-inositol 4-phosphate (1-18:0, 2-16:1) transport, cell envelope-ER membrane
   1-phosphatidyl-1D-myo-inositol 4-phosphate (1-18:0, 2-16:1) [cell envelope] ⇌ 1-phosphatidyl-1D-myo-inositol 4-phosphate (1-18:0, 2-16:1) [endoplasmic reticulum membrane]

1121. 1-phosphatidyl-1D-myo-inositol 4-phosphate (1-18:1, 2-16:1) transport, cell envelope-ER membrane
   1-phosphatidyl-1D-myo-inositol 4-phosphate (1-18:1, 2-16:1) [cell envelope] ⇌ 1-phosphatidyl-1D-myo-inositol 4-phosphate (1-18:1, 2-16:1) [endoplasmic reticulum membrane]

1122. 1-phosphatidyl-1D-myo-inositol 4-phosphate (1-16:0, 2-18:1) transport, cell envelope-ER membrane
   1-phosphatidyl-1D-myo-inositol 4-phosphate (1-16:0, 2-18:1) [cell envelope] ⇌ 1-phosphatidyl-1D-myo-inositol 4-phosphate (1-16:0, 2-18:1) [endoplasmic reticulum membrane]

1123. 1-phosphatidyl-1D-myo-inositol 4-phosphate (1-16:1, 2-18:1) transport, cell envelope-ER membrane
   1-phosphatidyl-1D-myo-inositol 4-phosphate (1-16:1, 2-18:1) [cell envelope] ⇌ 1-phosphatidyl-1D-myo-inositol 4-phosphate (1-16:1, 2-18:1) [endoplasmic reticulum membrane]

1124. 1-phosphatidyl-1D-myo-inositol 4-phosphate (1-18:0, 2-18:1) transport, cell envelope-ER membrane
   1-phosphatidyl-1D-myo-inositol 4-phosphate (1-18:0, 2-18:1) [cell envelope] ⇌ 1-phosphatidyl-1D-myo-inositol 4-phosphate (1-18:0, 2-18:1) [endoplasmic reticulum membrane]

1125. 1-phosphatidyl-1D-myo-inositol 4-phosphate (1-18:1, 2-18:1) transport, cell envelope-ER membrane
   1-phosphatidyl-1D-myo-inositol 4-phosphate (1-18:1, 2-18:1) [cell envelope] ⇌ 1-phosphatidyl-1D-myo-inositol 4-phosphate (1-18:1, 2-18:1) [endoplasmic reticulum membrane]

1126. 1-phosphatidyl-1D-myo-inositol 4,5-bisphosphate (1-16:0, 2-16:1) transport, cell envelope-ER membrane
   1-phosphatidyl-1D-myo-inositol 4,5-bisphosphate (1-16:0, 2-16:1) [cell envelope] ⇌ 1-phosphatidyl-1D-myo-inositol 4,5-bisphosphate (1-16:0, 2-16:1) [endoplasmic reticulum membrane]

1127. 1-phosphatidyl-1D-myo-inositol 4,5-bisphosphate (1-16:1, 2-16:1) transport, cell envelope-ER membrane
   1-phosphatidyl-1D-myo-inositol 4,5-bisphosphate (1-16:1, 2-16:1) [cell envelope] ⇌ 1-phosphatidyl-1D-myo-inositol 4,5-bisphosphate (1-16:1, 2-16:1) [endoplasmic reticulum membrane]

1128. 1-phosphatidyl-1D-myo-inositol 4,5-bisphosphate (1-18:0, 2-16:1) transport, cell envelope-ER membrane
   1-phosphatidyl-1D-myo-inositol 4,5-bisphosphate (1-18:0, 2-16:1) [cell envelope] ⇌ 1-phosphatidyl-1D-myo-inositol 4,5-bisphosphate (1-18:0, 2-16:1) [endoplasmic reticulum membrane]

1129. 1-phosphatidyl-1D-myo-inositol 4,5-bisphosphate (1-18:1, 2-16:1) transport, cell envelope-ER membrane
   1-phosphatidyl-1D-myo-inositol 4,5-bisphosphate (1-18:1, 2-16:1) [cell envelope] ⇌ 1-phosphatidyl-1D-myo-inositol 4,5-bisphosphate (1-18:1, 2-16:1) [endoplasmic reticulum membrane]

1130. 1-phosphatidyl-1D-myo-inositol 4,5-bisphosphate (1-16:0, 2-18:1) transport, cell envelope-ER membrane
   1-phosphatidyl-1D-myo-inositol 4,5-bisphosphate (1-16:0, 2-18:1) [cell envelope] ⇌ 1-phosphatidyl-1D-myo-inositol 4,5-bisphosphate (1-16:0, 2-18:1) [endoplasmic reticulum membrane]

1131. 1-phosphatidyl-1D-myo-inositol 4,5-bisphosphate (1-16:1, 2-18:1) transport, cell envelope-ER membrane
   1-phosphatidyl-1D-myo-inositol 4,5-bisphosphate (1-16:1, 2-18:1) [cell envelope] ⇌ 1-phosphatidyl-1D-myo-inositol 4,5-bisphosphate (1-16:1, 2-18:1) [endoplasmic reticulum membrane]

1132. 1-phosphatidyl-1D-myo-inositol 4,5-bisphosphate (1-18:0, 2-18:1) transport, cell envelope-ER membrane
   1-phosphatidyl-1D-myo-inositol 4,5-bisphosphate (1-18:0, 2-18:1) [cell envelope] ⇌ 1-phosphatidyl-1D-myo-inositol 4,5-bisphosphate (1-18:0, 2-18:1) [endoplasmic reticulum membrane]

1133. 1-phosphatidyl-1D-myo-inositol 4,5-bisphosphate (1-18:1, 2-18:1) transport, cell envelope-ER membrane
   1-phosphatidyl-1D-myo-inositol 4,5-bisphosphate (1-18:1, 2-18:1) [cell envelope] ⇌ 1-phosphatidyl-1D-myo-inositol 4,5-bisphosphate (1-18:1, 2-18:1) [endoplasmic reticulum membrane]

1134. zymosteryl palmitoleate transport, ER membrane-cell envelope
   zymosteryl palmitoleate [endoplasmic reticulum membrane] ⇌ zymosteryl palmitoleate [cell envelope]

1135. zymosteryl oleate transport, ER membrane-cell envelope
   zymosteryl oleate [endoplasmic reticulum membrane] ⇌ zymosteryl oleate [cell envelope]

1136. phosphate transport, ER-ER membrane
   phosphate [endoplasmic reticulum] → phosphate [endoplasmic reticulum membrane]

1137. 1-phosphatidyl-1D-myo-inositol 3-phosphate (1-16:0, 2-16:1) transport, vacuolar membrane-Golgi membrane
   1-phosphatidyl-1D-myo-inositol 3-phosphate (1-16:0, 2-16:1) [vacuolar membrane] ⇌ 1-phosphatidyl-1D-myo-inositol 3-phosphate (1-16:0, 2-16:1) [Golgi membrane]

1138. 1-phosphatidyl-1D-myo-inositol 3-phosphate (1-16:1, 2-16:1) transport, vacuolar membrane-Golgi membrane
   1-phosphatidyl-1D-myo-inositol 3-phosphate (1-16:1, 2-16:1) [vacuolar membrane] ⇌ 1-phosphatidyl-1D-myo-inositol 3-phosphate (1-16:1, 2-16:1) [Golgi membrane]

1139. 1-phosphatidyl-1D-myo-inositol 3-phosphate (1-18:0, 2-16:1) transport, vacuolar membrane-Golgi membrane
   1-phosphatidyl-1D-myo-inositol 3-phosphate (1-18:0, 2-16:1) [vacuolar membrane] ⇌ 1-phosphatidyl-1D-myo-inositol 3-phosphate (1-18:0, 2-16:1) [Golgi membrane]

1140. 1-phosphatidyl-1D-myo-inositol 3-phosphate (1-18:1, 2-16:1) transport, vacuolar membrane-Golgi membrane
   1-phosphatidyl-1D-myo-inositol 3-phosphate (1-18:1, 2-16:1) [vacuolar membrane] ⇌ 1-phosphatidyl-1D-myo-inositol 3-phosphate (1-18:1, 2-16:1) [Golgi membrane]

1141. 1-phosphatidyl-1D-myo-inositol 3-phosphate (1-16:0, 2-18:1) transport, vacuolar membrane-Golgi membrane
   1-phosphatidyl-1D-myo-inositol 3-phosphate (1-16:0, 2-18:1) [vacuolar membrane] ⇌ 1-phosphatidyl-1D-myo-inositol 3-phosphate (1-16:0, 2-18:1) [Golgi membrane]

1142. 1-phosphatidyl-1D-myo-inositol 3-phosphate (1-16:1, 2-18:1) transport, vacuolar membrane-Golgi membrane
   1-phosphatidyl-1D-myo-inositol 3-phosphate (1-16:1, 2-18:1) [vacuolar membrane] ⇌ 1-phosphatidyl-1D-myo-inositol 3-phosphate (1-16:1, 2-18:1) [Golgi membrane]

1143. 1-phosphatidyl-1D-myo-inositol 3-phosphate (1-18:0, 2-18:1) transport, vacuolar membrane-Golgi membrane
   1-phosphatidyl-1D-myo-inositol 3-phosphate (1-18:0, 2-18:1) [vacuolar membrane] ⇌ 1-phosphatidyl-1D-myo-inositol 3-phosphate (1-18:0, 2-18:1) [Golgi membrane]

1144. 1-phosphatidyl-1D-myo-inositol 3-phosphate (1-18:1, 2-18:1) transport, vacuolar membrane-Golgi membrane
   1-phosphatidyl-1D-myo-inositol 3-phosphate (1-18:1, 2-18:1) [vacuolar membrane] ⇌ 1-phosphatidyl-1D-myo-inositol 3-phosphate (1-18:1, 2-18:1) [Golgi membrane]

1145. 1-phosphatidyl-1D-myo-inositol 3,5-bisphosphate (1-16:0, 2-16:1) transport, vacuolar membrane-cell envelope
   1-phosphatidyl-1D-myo-inositol 3,5-bisphosphate (1-16:0, 2-16:1) [vacuolar membrane] ⇌ 1-phosphatidyl-1D-myo-inositol 3,5-bisphosphate (1-16:0, 2-16:1) [cell envelope]

1146. 1-phosphatidyl-1D-myo-inositol 3,5-bisphosphate (1-16:1, 2-16:1) transport, vacuolar membrane-cell envelope
   1-phosphatidyl-1D-myo-inositol 3,5-bisphosphate (1-16:1, 2-16:1) [vacuolar membrane] ⇌ 1-phosphatidyl-1D-myo-inositol 3,5-bisphosphate (1-16:1, 2-16:1) [cell envelope]

1147. 1-phosphatidyl-1D-myo-inositol 3,5-bisphosphate (1-18:0, 2-16:1) transport, vacuolar membrane-cell envelope
   1-phosphatidyl-1D-myo-inositol 3,5-bisphosphate (1-18:0, 2-16:1) [vacuolar membrane] ⇌ 1-phosphatidyl-1D-myo-inositol 3,5-bisphosphate (1-18:0, 2-16:1) [cell envelope]

1148. 1-phosphatidyl-1D-myo-inositol 3,5-bisphosphate (1-18:1, 2-16:1) transport, vacuolar membrane-cell envelope
   1-phosphatidyl-1D-myo-inositol 3,5-bisphosphate (1-18:1, 2-16:1) [vacuolar membrane] ⇌ 1-phosphatidyl-1D-myo-inositol 3,5-bisphosphate (1-18:1, 2-16:1) [cell envelope]

1149. 1-phosphatidyl-1D-myo-inositol 3,5-bisphosphate (1-16:0, 2-18:1) transport, vacuolar membrane-cell envelope
   1-phosphatidyl-1D-myo-inositol 3,5-bisphosphate (1-16:0, 2-18:1) [vacuolar membrane] ⇌ 1-phosphatidyl-1D-myo-inositol 3,5-bisphosphate (1-16:0, 2-18:1) [cell envelope]

1150. 1-phosphatidyl-1D-myo-inositol 3,5-bisphosphate (1-16:1, 2-18:1) transport, vacuolar membrane-cell envelope
   1-phosphatidyl-1D-myo-inositol 3,5-bisphosphate (1-16:1, 2-18:1) [vacuolar membrane] ⇌ 1-phosphatidyl-1D-myo-inositol 3,5-bisphosphate (1-16:1, 2-18:1) [cell envelope]

1151. 1-phosphatidyl-1D-myo-inositol 3,5-bisphosphate (1-18:0, 2-18:1) transport, vacuolar membrane-cell envelope
   1-phosphatidyl-1D-myo-inositol 3,5-bisphosphate (1-18:0, 2-18:1) [vacuolar membrane] ⇌ 1-phosphatidyl-1D-myo-inositol 3,5-bisphosphate (1-18:0, 2-18:1) [cell envelope]

1152. 1-phosphatidyl-1D-myo-inositol 3,5-bisphosphate (1-18:1, 2-18:1) transport, vacuolar membrane-cell envelope
   1-phosphatidyl-1D-myo-inositol 3,5-bisphosphate (1-18:1, 2-18:1) [vacuolar membrane] ⇌ 1-phosphatidyl-1D-myo-inositol 3,5-bisphosphate (1-18:1, 2-18:1) [cell envelope]

1153. H+ transport, mitochondrion-mitochondrial membrane
   H+ [mitochondrion] ⇌ H+ [mitochondrial membrane]

1154. CMP transport, mitochondrion-mitochondrial membrane
   CMP [mitochondrion] ⇌ CMP [mitochondrial membrane]
   Genes: RIM2 [YBR192W]

1155. phosphate transport, mitochondrion-mitochondrial membrane
   phosphate [mitochondrion] ⇌ phosphate [mitochondrial membrane]
   Genes: PIC2 [YER053C] or MIR1 [YJR077C]

1156. diphosphate transport, mitochondrion-mitochondrial membrane
   diphosphate [mitochondrion] ⇌ diphosphate [mitochondrial membrane]

1157. ergosteryl palmitoleate [endoplasmic reticulum membrane] SLIME rxn
   ergosteryl palmitoleate [endoplasmic reticulum membrane] → 0.633054 ergosterol ester backbone [endoplasmic reticulum membrane] + 0.254413 C16:1 chain [cytoplasm]

1158. ergosterol ester transport, ER membrane-cytoplasm
   ergosterol ester backbone [endoplasmic reticulum membrane] ⇌ ergosterol ester backbone [cytoplasm]

1159. ergosteryl oleate [endoplasmic reticulum membrane] SLIME rxn
   ergosteryl oleate [endoplasmic reticulum membrane] → 0.661108 ergosterol ester backbone [endoplasmic reticulum membrane] + 0.282467 C18:1 chain [cytoplasm]

1160. phosphatidyl-L-serine (1-16:0, 2-16:1) [endoplasmic reticulum membrane] SLIME rxn
   phosphatidyl-L-serine (1-16:0, 2-16:1) [endoplasmic reticulum membrane] → 0.733964 phosphatidyl-L-serine backbone [endoplasmic reticulum membrane] + 0.256429 C16:0 chain [cytoplasm] + 0.254413 C16:1 chain [cytoplasm]

1161. phosphatidyl-L-serine transport, ER membrane-cytoplasm
   phosphatidyl-L-serine backbone [endoplasmic reticulum membrane] ⇌ phosphatidyl-L-serine backbone [cytoplasm]

1162. phosphatidyl-L-serine (1-16:1, 2-16:1) [endoplasmic reticulum membrane] SLIME rxn
   phosphatidyl-L-serine (1-16:1, 2-16:1) [endoplasmic reticulum membrane] → 0.731948 phosphatidyl-L-serine backbone [endoplasmic reticulum membrane] + 0.508826 C16:1 chain [cytoplasm]

1163. phosphatidyl-L-serine (1-18:0, 2-16:1) [endoplasmic reticulum membrane] SLIME rxn
   phosphatidyl-L-serine (1-18:0, 2-16:1) [endoplasmic reticulum membrane] → 0.762018 phosphatidyl-L-serine backbone [endoplasmic reticulum membrane] + 0.254413 C16:1 chain [cytoplasm] + 0.284483 C18:0 chain [cytoplasm]

1164. phosphatidyl-L-serine (1-18:1, 2-16:1) [endoplasmic reticulum membrane] SLIME rxn
   phosphatidyl-L-serine (1-18:1, 2-16:1) [endoplasmic reticulum membrane] → 0.760002 phosphatidyl-L-serine backbone [endoplasmic reticulum membrane] + 0.254413 C16:1 chain [cytoplasm] + 0.282467 C18:1 chain [cytoplasm]

1165. phosphatidyl-L-serine (1-16:0, 2-18:1) [endoplasmic reticulum membrane] SLIME rxn
   phosphatidyl-L-serine (1-16:0, 2-18:1) [endoplasmic reticulum membrane] → 0.762018 phosphatidyl-L-serine backbone [endoplasmic reticulum membrane] + 0.256429 C16:0 chain [cytoplasm] + 0.282467 C18:1 chain [cytoplasm]

1166. phosphatidyl-L-serine (1-16:1, 2-18:1) [endoplasmic reticulum membrane] SLIME rxn
   phosphatidyl-L-serine (1-16:1, 2-18:1) [endoplasmic reticulum membrane] → 0.760002 phosphatidyl-L-serine backbone [endoplasmic reticulum membrane] + 0.254413 C16:1 chain [cytoplasm] + 0.282467 C18:1 chain [cytoplasm]

1167. phosphatidyl-L-serine (1-18:0, 2-18:1) [endoplasmic reticulum membrane] SLIME rxn
   phosphatidyl-L-serine (1-18:0, 2-18:1) [endoplasmic reticulum membrane] → 0.790072 phosphatidyl-L-serine backbone [endoplasmic reticulum membrane] + 0.284483 C18:0 chain [cytoplasm] + 0.282467 C18:1 chain [cytoplasm]

1168. phosphatidyl-L-serine (1-18:1, 2-18:1) [endoplasmic reticulum membrane] SLIME rxn
   phosphatidyl-L-serine (1-18:1, 2-18:1) [endoplasmic reticulum membrane] → 0.788056 phosphatidyl-L-serine backbone [endoplasmic reticulum membrane] + 0.564934 C18:1 chain [cytoplasm]

1169. phosphatidylcholine (1-16:0, 2-16:1) [endoplasmic reticulum membrane] SLIME rxn
   phosphatidylcholine (1-16:0, 2-16:1) [endoplasmic reticulum membrane] → 0.732035 phosphatidylcholine backbone [endoplasmic reticulum membrane] + 0.256429 C16:0 chain [cytoplasm] + 0.254413 C16:1 chain [cytoplasm]

1170. phosphatidylcholine transport, ER membrane-cytoplasm
   phosphatidylcholine backbone [endoplasmic reticulum membrane] ⇌ phosphatidylcholine backbone [cytoplasm]

1171. phosphatidylcholine (1-16:1, 2-16:1) [endoplasmic reticulum membrane] SLIME rxn
   phosphatidylcholine (1-16:1, 2-16:1) [endoplasmic reticulum membrane] → 0.730019 phosphatidylcholine backbone [endoplasmic reticulum membrane] + 0.508826 C16:1 chain [cytoplasm]

1172. phosphatidylcholine (1-18:0, 2-16:1) [endoplasmic reticulum membrane] SLIME rxn
   phosphatidylcholine (1-18:0, 2-16:1) [endoplasmic reticulum membrane] → 0.744089 phosphatidylcholine backbone [endoplasmic reticulum membrane] + 0.254413 C16:1 chain [cytoplasm] + 0.284483 C18:0 chain [cytoplasm]

1173. phosphatidylcholine (1-18:1, 2-16:1) [endoplasmic reticulum membrane] SLIME rxn
   phosphatidylcholine (1-18:1, 2-16:1) [endoplasmic reticulum membrane] → 0.742074 phosphatidylcholine backbone [endoplasmic reticulum membrane] + 0.254413 C16:1 chain [cytoplasm] + 0.282467 C18:1 chain [cytoplasm]

1174. phosphatidylcholine (1-16:0, 2-18:1) [endoplasmic reticulum membrane] SLIME rxn
   phosphatidylcholine (1-16:0, 2-18:1) [endoplasmic reticulum membrane] → 0.760089 phosphatidylcholine backbone [endoplasmic reticulum membrane] + 0.256429 C16:0 chain [cytoplasm] + 0.282467 C18:1 chain [cytoplasm]

1175. phosphatidylcholine (1-16:1, 2-18:1) [endoplasmic reticulum membrane] SLIME rxn
   phosphatidylcholine (1-16:1, 2-18:1) [endoplasmic reticulum membrane] → 0.758073 phosphatidylcholine backbone [endoplasmic reticulum membrane] + 0.254413 C16:1 chain [cytoplasm] + 0.282467 C18:1 chain [cytoplasm]

1176. phosphatidylcholine (1-18:0, 2-18:1) [endoplasmic reticulum membrane] SLIME rxn
   phosphatidylcholine (1-18:0, 2-18:1) [endoplasmic reticulum membrane] → 0.772143 phosphatidylcholine backbone [endoplasmic reticulum membrane] + 0.284483 C18:0 chain [cytoplasm] + 0.282467 C18:1 chain [cytoplasm]

1177. phosphatidylcholine (1-18:1, 2-18:1) [endoplasmic reticulum membrane] SLIME rxn
   phosphatidylcholine (1-18:1, 2-18:1) [endoplasmic reticulum membrane] → 0.770127 phosphatidylcholine backbone [endoplasmic reticulum membrane] + 0.564934 C18:1 chain [cytoplasm]

1178. triglyceride (1-16:0, 2-16:1, 3-16:0) [endoplasmic reticulum membrane] SLIME rxn
   triglyceride (1-16:0, 2-16:1, 3-16:0) [endoplasmic reticulum membrane] → 0.80532 triglyceride backbone [endoplasmic reticulum membrane] + 0.512858 C16:0 chain [cytoplasm] + 0.254413 C16:1 chain [cytoplasm]

1179. triglyceride transport, ER membrane-cytoplasm
   triglyceride backbone [endoplasmic reticulum membrane] ⇌ triglyceride backbone [cytoplasm]

1180. triglyceride (1-16:0, 2-18:1, 3-16:0) [endoplasmic reticulum membrane] SLIME rxn
   triglyceride (1-16:0, 2-18:1, 3-16:0) [endoplasmic reticulum membrane] → 0.833373 triglyceride backbone [endoplasmic reticulum membrane] + 0.512858 C16:0 chain [cytoplasm] + 0.282467 C18:1 chain [cytoplasm]

1181. triglyceride (1-16:1, 2-16:1, 3-16:0) [endoplasmic reticulum membrane] SLIME rxn
   triglyceride (1-16:1, 2-16:1, 3-16:0) [endoplasmic reticulum membrane] → 0.803304 triglyceride backbone [endoplasmic reticulum membrane] + 0.256429 C16:0 chain [cytoplasm] + 0.508826 C16:1 chain [cytoplasm]

1182. triglyceride (1-16:1, 2-18:1, 3-16:0) [endoplasmic reticulum membrane] SLIME rxn
   triglyceride (1-16:1, 2-18:1, 3-16:0) [endoplasmic reticulum membrane] → 0.831358 triglyceride backbone [endoplasmic reticulum membrane] + 0.256429 C16:0 chain [cytoplasm] + 0.254413 C16:1 chain [cytoplasm] + 0.282467 C18:1 chain [cytoplasm]

1183. triglyceride (1-18:0, 2-16:1, 3-16:0) [endoplasmic reticulum membrane] SLIME rxn
   triglyceride (1-18:0, 2-16:1, 3-16:0) [endoplasmic reticulum membrane] → 0.833373 triglyceride backbone [endoplasmic reticulum membrane] + 0.256429 C16:0 chain [cytoplasm] + 0.254413 C16:1 chain [cytoplasm] + 0.284483 C18:0 chain [cytoplasm]

1184. triglyceride (1-18:0, 2-18:1, 3-16:0) [endoplasmic reticulum membrane] SLIME rxn
   triglyceride (1-18:0, 2-18:1, 3-16:0) [endoplasmic reticulum membrane] → 0.861427 triglyceride backbone [endoplasmic reticulum membrane] + 0.256429 C16:0 chain [cytoplasm] + 0.284483 C18:0 chain [cytoplasm] + 0.282467 C18:1 chain [cytoplasm]

1185. triglyceride (1-18:1, 2-16:1, 3-16:0) [endoplasmic reticulum membrane] SLIME rxn
   triglyceride (1-18:1, 2-16:1, 3-16:0) [endoplasmic reticulum membrane] → 0.831358 triglyceride backbone [endoplasmic reticulum membrane] + 0.256429 C16:0 chain [cytoplasm] + 0.254413 C16:1 chain [cytoplasm] + 0.282467 C18:1 chain [cytoplasm]

1186. triglyceride (1-18:1, 2-18:1, 3-16:0) [endoplasmic reticulum membrane] SLIME rxn
   triglyceride (1-18:1, 2-18:1, 3-16:0) [endoplasmic reticulum membrane] → 0.859411 triglyceride backbone [endoplasmic reticulum membrane] + 0.256429 C16:0 chain [cytoplasm] + 0.564934 C18:1 chain [cytoplasm]

1187. triglyceride (1-16:0, 2-16:1, 3-16:1) [endoplasmic reticulum membrane] SLIME rxn
   triglyceride (1-16:0, 2-16:1, 3-16:1) [endoplasmic reticulum membrane] → 0.803304 triglyceride backbone [endoplasmic reticulum membrane] + 0.256429 C16:0 chain [cytoplasm] + 0.508826 C16:1 chain [cytoplasm]

1188. triglyceride (1-16:0, 2-18:1, 3-16:1) [endoplasmic reticulum membrane] SLIME rxn
   triglyceride (1-16:0, 2-18:1, 3-16:1) [endoplasmic reticulum membrane] → 0.831358 triglyceride backbone [endoplasmic reticulum membrane] + 0.256429 C16:0 chain [cytoplasm] + 0.254413 C16:1 chain [cytoplasm] + 0.282467 C18:1 chain [cytoplasm]

1189. triglyceride (1-16:1, 2-16:1, 3-16:1) [endoplasmic reticulum membrane] SLIME rxn
   triglyceride (1-16:1, 2-16:1, 3-16:1) [endoplasmic reticulum membrane] → 0.801288 triglyceride backbone [endoplasmic reticulum membrane] + 0.763239 C16:1 chain [cytoplasm]

1190. triglyceride (1-16:1, 2-18:1, 3-16:1) [endoplasmic reticulum membrane] SLIME rxn
   triglyceride (1-16:1, 2-18:1, 3-16:1) [endoplasmic reticulum membrane] → 0.829342 triglyceride backbone [endoplasmic reticulum membrane] + 0.508826 C16:1 chain [cytoplasm] + 0.282467 C18:1 chain [cytoplasm]

1191. triglyceride (1-18:0, 2-16:1, 3-16:1) [endoplasmic reticulum membrane] SLIME rxn
   triglyceride (1-18:0, 2-16:1, 3-16:1) [endoplasmic reticulum membrane] → 0.831358 triglyceride backbone [endoplasmic reticulum membrane] + 0.508826 C16:1 chain [cytoplasm] + 0.284483 C18:0 chain [cytoplasm]

1192. triglyceride (1-18:0, 2-18:1, 3-16:1) [endoplasmic reticulum membrane] SLIME rxn
   triglyceride (1-18:0, 2-18:1, 3-16:1) [endoplasmic reticulum membrane] → 0.859411 triglyceride backbone [endoplasmic reticulum membrane] + 0.254413 C16:1 chain [cytoplasm] + 0.284483 C18:0 chain [cytoplasm] + 0.282467 C18:1 chain [cytoplasm]

1193. triglyceride (1-18:1, 2-16:1, 3-16:1) [endoplasmic reticulum membrane] SLIME rxn
   triglyceride (1-18:1, 2-16:1, 3-16:1) [endoplasmic reticulum membrane] → 0.829342 triglyceride backbone [endoplasmic reticulum membrane] + 0.508826 C16:1 chain [cytoplasm] + 0.282467 C18:1 chain [cytoplasm]

1194. triglyceride (1-18:1, 2-18:1, 3-16:1) [endoplasmic reticulum membrane] SLIME rxn
   triglyceride (1-18:1, 2-18:1, 3-16:1) [endoplasmic reticulum membrane] → 0.857395 triglyceride backbone [endoplasmic reticulum membrane] + 0.254413 C16:1 chain [cytoplasm] + 0.564934 C18:1 chain [cytoplasm]

1195. triglyceride (1-16:0, 2-16:1, 3-18:0) [endoplasmic reticulum membrane] SLIME rxn
   triglyceride (1-16:0, 2-16:1, 3-18:0) [endoplasmic reticulum membrane] → 0.833373 triglyceride backbone [endoplasmic reticulum membrane] + 0.256429 C16:0 chain [cytoplasm] + 0.254413 C16:1 chain [cytoplasm] + 0.284483 C18:0 chain [cytoplasm]

1196. triglyceride (1-16:0, 2-18:1, 3-18:0) [endoplasmic reticulum membrane] SLIME rxn
   triglyceride (1-16:0, 2-18:1, 3-18:0) [endoplasmic reticulum membrane] → 0.861427 triglyceride backbone [endoplasmic reticulum membrane] + 0.256429 C16:0 chain [cytoplasm] + 0.284483 C18:0 chain [cytoplasm] + 0.282467 C18:1 chain [cytoplasm]

1197. triglyceride (1-16:1, 2-16:1, 3-18:0) [endoplasmic reticulum membrane] SLIME rxn
   triglyceride (1-16:1, 2-16:1, 3-18:0) [endoplasmic reticulum membrane] → 0.831358 triglyceride backbone [endoplasmic reticulum membrane] + 0.508826 C16:1 chain [cytoplasm] + 0.284483 C18:0 chain [cytoplasm]

1198. triglyceride (1-16:1, 2-18:1, 3-18:0) [endoplasmic reticulum membrane] SLIME rxn
   triglyceride (1-16:1, 2-18:1, 3-18:0) [endoplasmic reticulum membrane] → 0.859411 triglyceride backbone [endoplasmic reticulum membrane] + 0.254413 C16:1 chain [cytoplasm] + 0.284483 C18:0 chain [cytoplasm] + 0.282467 C18:1 chain [cytoplasm]

1199. triglyceride (1-18:0, 2-16:1, 3-18:0) [endoplasmic reticulum membrane] SLIME rxn
   triglyceride (1-18:0, 2-16:1, 3-18:0) [endoplasmic reticulum membrane] → 0.861427 triglyceride backbone [endoplasmic reticulum membrane] + 0.254413 C16:1 chain [cytoplasm] + 0.568965 C18:0 chain [cytoplasm]

1200. triglyceride (1-18:0, 2-18:1, 3-18:0) [endoplasmic reticulum membrane] SLIME rxn
   triglyceride (1-18:0, 2-18:1, 3-18:0) [endoplasmic reticulum membrane] → 0.889481 triglyceride backbone [endoplasmic reticulum membrane] + 0.568965 C18:0 chain [cytoplasm] + 0.282467 C18:1 chain [cytoplasm]

1201. triglyceride (1-18:1, 2-16:1, 3-18:0) [endoplasmic reticulum membrane] SLIME rxn
   triglyceride (1-18:1, 2-16:1, 3-18:0) [endoplasmic reticulum membrane] → 0.859411 triglyceride backbone [endoplasmic reticulum membrane] + 0.254413 C16:1 chain [cytoplasm] + 0.284483 C18:0 chain [cytoplasm] + 0.282467 C18:1 chain [cytoplasm]

1202. triglyceride (1-18:1, 2-18:1, 3-18:0) [endoplasmic reticulum membrane] SLIME rxn
   triglyceride (1-18:1, 2-18:1, 3-18:0) [endoplasmic reticulum membrane] → 0.887465 triglyceride backbone [endoplasmic reticulum membrane] + 0.284483 C18:0 chain [cytoplasm] + 0.564934 C18:1 chain [cytoplasm]

1203. triglyceride (1-16:0, 2-16:1, 3-18:1) [endoplasmic reticulum membrane] SLIME rxn
   triglyceride (1-16:0, 2-16:1, 3-18:1) [endoplasmic reticulum membrane] → 0.831358 triglyceride backbone [endoplasmic reticulum membrane] + 0.256429 C16:0 chain [cytoplasm] + 0.254413 C16:1 chain [cytoplasm] + 0.282467 C18:1 chain [cytoplasm]

1204. triglyceride (1-16:0, 2-18:1, 3-18:1) [endoplasmic reticulum membrane] SLIME rxn
   triglyceride (1-16:0, 2-18:1, 3-18:1) [endoplasmic reticulum membrane] → 0.859411 triglyceride backbone [endoplasmic reticulum membrane] + 0.256429 C16:0 chain [cytoplasm] + 0.564934 C18:1 chain [cytoplasm]

1205. triglyceride (1-16:1, 2-16:1, 3-18:1) [endoplasmic reticulum membrane] SLIME rxn
   triglyceride (1-16:1, 2-16:1, 3-18:1) [endoplasmic reticulum membrane] → 0.829342 triglyceride backbone [endoplasmic reticulum membrane] + 0.508826 C16:1 chain [cytoplasm] + 0.282467 C18:1 chain [cytoplasm]

1206. triglyceride (1-16:1, 2-18:1, 3-18:1) [endoplasmic reticulum membrane] SLIME rxn
   triglyceride (1-16:1, 2-18:1, 3-18:1) [endoplasmic reticulum membrane] → 0.857395 triglyceride backbone [endoplasmic reticulum membrane] + 0.254413 C16:1 chain [cytoplasm] + 0.564934 C18:1 chain [cytoplasm]

1207. triglyceride (1-18:0, 2-16:1, 3-18:1) [endoplasmic reticulum membrane] SLIME rxn
   triglyceride (1-18:0, 2-16:1, 3-18:1) [endoplasmic reticulum membrane] → 0.859411 triglyceride backbone [endoplasmic reticulum membrane] + 0.254413 C16:1 chain [cytoplasm] + 0.284483 C18:0 chain [cytoplasm] + 0.282467 C18:1 chain [cytoplasm]

1208. triglyceride (1-18:0, 2-18:1, 3-18:1) [endoplasmic reticulum membrane] SLIME rxn
   triglyceride (1-18:0, 2-18:1, 3-18:1) [endoplasmic reticulum membrane] → 0.887465 triglyceride backbone [endoplasmic reticulum membrane] + 0.284483 C18:0 chain [cytoplasm] + 0.564934 C18:1 chain [cytoplasm]

1209. triglyceride (1-18:1, 2-16:1, 3-18:1) [endoplasmic reticulum membrane] SLIME rxn
   triglyceride (1-18:1, 2-16:1, 3-18:1) [endoplasmic reticulum membrane] → 0.857395 triglyceride backbone [endoplasmic reticulum membrane] + 0.254413 C16:1 chain [cytoplasm] + 0.564934 C18:1 chain [cytoplasm]

1210. triglyceride (1-18:1, 2-18:1, 3-18:1) [endoplasmic reticulum membrane] SLIME rxn
   triglyceride (1-18:1, 2-18:1, 3-18:1) [endoplasmic reticulum membrane] → 0.885449 triglyceride backbone [endoplasmic reticulum membrane] + 0.8474 C18:1 chain [cytoplasm]

1211. heme a transport
   heme a [mitochondrion] ⇌ heme a [cytoplasm]

1212. heme a transport, cytoplasm-extracellular
   heme a [cytoplasm] ⇌ heme a [extracellular]

1213. ceramide-1 (C24) [Golgi] SLIME rxn
   ceramide-1 (C24) [Golgi] → 0.652142 ceramide backbone [Golgi] + 0.284483 C18:0 chain [cytoplasm] + 0.368644 C24:0 chain [cytoplasm]

1214. ceramide-1 (C26) [Golgi] SLIME rxn
   ceramide-1 (C26) [Golgi] → 0.680196 ceramide backbone [Golgi] + 0.284483 C18:0 chain [cytoplasm] + 0.396698 C26:0 chain [cytoplasm]

1215. ceramide-2 (C24) [Golgi] SLIME rxn
   ceramide-2 (C24) [Golgi] → 0.668141 ceramide backbone [Golgi] + 0.284483 C18:0 chain [cytoplasm] + 0.368644 C24:0 chain [cytoplasm]

1216. ceramide-2 (C26) [Golgi] SLIME rxn
   ceramide-2 (C26) [Golgi] → 0.696195 ceramide backbone [Golgi] + 0.284483 C18:0 chain [cytoplasm] + 0.396698 C26:0 chain [cytoplasm]

1217. ceramide-4 (C24) [Golgi] SLIME rxn
   ceramide-4 (C24) [Golgi] → 0.70014 ceramide backbone [Golgi] + 0.284483 C18:0 chain [cytoplasm] + 0.368644 C24:0 chain [cytoplasm]

1218. ceramide-4 (C26) [Golgi] SLIME rxn
   ceramide-4 (C26) [Golgi] → 0.728194 ceramide backbone [Golgi] + 0.284483 C18:0 chain [cytoplasm] + 0.396698 C26:0 chain [cytoplasm]

1219. phytosphingosine [endoplasmic reticulum] SLIME rxn
   phytosphingosine [endoplasmic reticulum] → 0.317513 long-chain base backbone [endoplasmic reticulum] + 0.284483 C18:0 chain [cytoplasm]

1220. long-chain base transport
   long-chain base backbone [endoplasmic reticulum] → long-chain base backbone [cytoplasm]

1221. phytosphingosine 1-phosphate [endoplasmic reticulum] SLIME rxn
   phytosphingosine 1-phosphate [endoplasmic reticulum] → 0.397493 long-chain base phosphate backbone [endoplasmic reticulum] + 0.284483 C18:0 chain [cytoplasm]

1222. long-chain base phosphate transport
   long-chain base phosphate backbone [endoplasmic reticulum] → long-chain base phosphate backbone [cytoplasm]

1223. sphinganine [endoplasmic reticulum] SLIME rxn
   sphinganine [endoplasmic reticulum] → 0.302521 long-chain base backbone [endoplasmic reticulum] + 0.284483 C18:0 chain [cytoplasm]

1224. sphinganine 1-phosphate [endoplasmic reticulum] SLIME rxn
   sphinganine 1-phosphate [endoplasmic reticulum] → 0.380485 long-chain base phosphate backbone [endoplasmic reticulum] + 0.284483 C18:0 chain [cytoplasm]

1225. sn-2-acyl-1-lysophosphatidylinositol (16:1) [endoplasmic reticulum membrane] SLIME rxn
   sn-2-acyl-1-lysophosphatidylinositol (16:1) [endoplasmic reticulum membrane] → 0.564567 sn-2-acyl-1-lysophosphatidylinositol backbone [endoplasmic reticulum membrane] + 0.254413 C16:1 chain [cytoplasm]

1226. sn-2-acyl-1-lysophosphatidylinositol transport
   sn-2-acyl-1-lysophosphatidylinositol backbone [endoplasmic reticulum membrane] → sn-2-acyl-1-lysophosphatidylinositol backbone [cytoplasm]

1227. sn-2-acyl-1-lysophosphatidylinositol (18:1) [endoplasmic reticulum membrane] SLIME rxn
   sn-2-acyl-1-lysophosphatidylinositol (18:1) [endoplasmic reticulum membrane] → 0.592621 sn-2-acyl-1-lysophosphatidylinositol backbone [endoplasmic reticulum membrane] + 0.282467 C18:1 chain [cytoplasm]

1228. phosphatidylglycerol (1-16:0, 2-16:1) [mitochondrial membrane] SLIME rxn
   phosphatidylglycerol (1-16:0, 2-16:1) [mitochondrial membrane] → 0.720965 phosphatidylglycerol backbone [mitochondrial membrane] + 0.256429 C16:0 chain [cytoplasm] + 0.254413 C16:1 chain [cytoplasm]

1229. phosphatidylglycerol transport
   phosphatidylglycerol backbone [mitochondrial membrane] → phosphatidylglycerol backbone [cytoplasm]

1230. phosphatidylglycerol (1-16:1, 2-16:1) [mitochondrial membrane] SLIME rxn
   phosphatidylglycerol (1-16:1, 2-16:1) [mitochondrial membrane] → 0.71895 phosphatidylglycerol backbone [mitochondrial membrane] + 0.508826 C16:1 chain [cytoplasm]

1231. phosphatidylglycerol (1-18:0, 2-16:1) [mitochondrial membrane] SLIME rxn
   phosphatidylglycerol (1-18:0, 2-16:1) [mitochondrial membrane] → 0.749019 phosphatidylglycerol backbone [mitochondrial membrane] + 0.254413 C16:1 chain [cytoplasm] + 0.284483 C18:0 chain [cytoplasm]

1232. phosphatidylglycerol (1-18:1, 2-16:1) [mitochondrial membrane] SLIME rxn
   phosphatidylglycerol (1-18:1, 2-16:1) [mitochondrial membrane] → 0.747003 phosphatidylglycerol backbone [mitochondrial membrane] + 0.254413 C16:1 chain [cytoplasm] + 0.282467 C18:1 chain [cytoplasm]

1233. phosphatidylglycerol (1-16:0, 2-18:1) [mitochondrial membrane] SLIME rxn
   phosphatidylglycerol (1-16:0, 2-18:1) [mitochondrial membrane] → 0.749019 phosphatidylglycerol backbone [mitochondrial membrane] + 0.256429 C16:0 chain [cytoplasm] + 0.282467 C18:1 chain [cytoplasm]

1234. phosphatidylglycerol (1-16:1, 2-18:1) [mitochondrial membrane] SLIME rxn
   phosphatidylglycerol (1-16:1, 2-18:1) [mitochondrial membrane] → 0.747003 phosphatidylglycerol backbone [mitochondrial membrane] + 0.254413 C16:1 chain [cytoplasm] + 0.282467 C18:1 chain [cytoplasm]

1235. cardiolipin (1-16:0, 2-16:1, 3-16:0, 4-16:1) [mitochondrial membrane] SLIME rxn
   cardiolipin (1-16:0, 2-16:1, 3-16:0, 4-16:1) [mitochondrial membrane] → 1.35185 cardiolipin backbone [mitochondrial membrane] + 0.512858 C16:0 chain [cytoplasm] + 0.508826 C16:1 chain [cytoplasm]

1236. cardiolipin transport
   cardiolipin backbone [mitochondrial membrane] → cardiolipin backbone [cytoplasm]

1237. cardiolipin (1-16:0, 2-16:1, 3-16:1, 4-16:1) [mitochondrial membrane] SLIME rxn
   cardiolipin (1-16:0, 2-16:1, 3-16:1, 4-16:1) [mitochondrial membrane] → 1.34782 cardiolipin backbone [mitochondrial membrane] + 0.256429 C16:0 chain [cytoplasm] + 0.763239 C16:1 chain [cytoplasm]

1238. cardiolipin (1-16:0, 2-16:1, 3-18:0, 4-16:1) [mitochondrial membrane] SLIME rxn
   cardiolipin (1-16:0, 2-16:1, 3-18:0, 4-16:1) [mitochondrial membrane] → 1.37991 cardiolipin backbone [mitochondrial membrane] + 0.256429 C16:0 chain [cytoplasm] + 0.508826 C16:1 chain [cytoplasm] + 0.284483 C18:0 chain [cytoplasm]

1239. cardiolipin (1-16:0, 2-16:1, 3-18:1, 4-16:1) [mitochondrial membrane] SLIME rxn
   cardiolipin (1-16:0, 2-16:1, 3-18:1, 4-16:1) [mitochondrial membrane] → 1.37587 cardiolipin backbone [mitochondrial membrane] + 0.256429 C16:0 chain [cytoplasm] + 0.508826 C16:1 chain [cytoplasm] + 0.282467 C18:1 chain [cytoplasm]

1240. cardiolipin (1-16:0, 2-16:1, 3-16:0, 4-18:1) [mitochondrial membrane] SLIME rxn
   cardiolipin (1-16:0, 2-16:1, 3-16:0, 4-18:1) [mitochondrial membrane] → 1.37991 cardiolipin backbone [mitochondrial membrane] + 0.512858 C16:0 chain [cytoplasm] + 0.254413 C16:1 chain [cytoplasm] + 0.282467 C18:1 chain [cytoplasm]

1241. cardiolipin (1-16:0, 2-16:1, 3-16:1, 4-18:1) [mitochondrial membrane] SLIME rxn
   cardiolipin (1-16:0, 2-16:1, 3-16:1, 4-18:1) [mitochondrial membrane] → 1.37587 cardiolipin backbone [mitochondrial membrane] + 0.256429 C16:0 chain [cytoplasm] + 0.508826 C16:1 chain [cytoplasm] + 0.282467 C18:1 chain [cytoplasm]

Subsystem: Transport